# Tryptophan metabolism - Staphylococcus aureus subsp. aureus NCTC8325
KEGG pathway sao00380
Organism: Staphylococcus aureus subsp. aureus NCTC8325 (Prokaryotes > Bacteria > Bacilli > Staphylococcus)
Derived from the reference map by orthology, which does not show that the pathway is active here.
Class: Metabolism > Amino acid metabolism

## Reactions
3-Hydroxyanthranilate => Cinnavalininate. 2 3-Hydroxyanthranilate + 4 Oxygen <=> Cinnavalininate + 2 Superoxide + 2 Hydrogen peroxide + 2 H+ (R02670, EC 1.11.1.6). Catalysed by catalase: SAOUHSC_01327.
Indole-3-acetaldehyde => Indole-3-acetate. Indole-3-acetaldehyde + NAD+ + H2O <=> Indole-3-acetate + NADH + H+ (R02678, EC 1.2.1.3). Catalysed by aldehyde dehydrogenase (NAD+): SAOUHSC_00132, SAOUHSC_02363.
2-Oxoadipate => Glutaryl-CoA. 2-Oxoadipate + CoA + NAD+ <=> Glutaryl-CoA + CO2 + NADH + H+ (R01933, EC 1.2.1.-). Catalysed by dihydrolipoyl dehydrogenase: SAOUHSC_01043, SAOUHSC_01614; 2-oxoglutarate dehydrogenase E2 component (dihydrolipoamide succinyltransferase): SAOUHSC_01416.
Glutaryl-CoA => Crotonoyl-CoA. Glutaryl-CoA + Electron-transferring flavoprotein <=> Crotonoyl-CoA + Reduced electron-transferring flavoprotein + CO2 (R02488, EC 1.3.8.6). Catalysed by glutaryl-CoA dehydrogenase: SAOUHSC_00197.
Acetoacetyl-CoA => Acetyl-CoA. 2 Acetyl-CoA <=> CoA + Acetoacetyl-CoA (R00238, EC 2.3.1.9). Catalysed by acetyl-CoA C-acetyltransferase: SAOUHSC_00336, SAOUHSC_00558.
5-Hydroxyindoleacetaldehyde => 5-Hydroxyindoleacetate. 5-Hydroxyindoleacetaldehyde + NAD+ + H2O <=> 5-Hydroxyindoleacetate + H+ + NADH (R04903, EC 1.2.1.3). Catalysed by aldehyde dehydrogenase (NAD+): SAOUHSC_00132, SAOUHSC_02363.

## Compounds on the reference map, across all species
Acetyl-CoA; L-Tryptophan; Anthranilate; 2-Oxoadipate; L-Kynurenine; Indolepyruvate; Acetoacetyl-CoA; Tryptamine; Indole; Glutaryl-CoA; 3-Hydroxyanthranilate; Indole-3-acetaldehyde; 5-Hydroxy-L-tryptophan; Serotonin; Crotonoyl-CoA; Indole-3-acetate; Indole-3-ethanol; N-Acetylserotonin; 7,8-Dihydroxykynurenate; (S)-3-Hydroxybutanoyl-CoA; 7,8-Dihydro-7,8-dihydroxykynurenate; 4-(2-Aminophenyl)-2,4-dioxobutanoate; Melatonin; 4-Hydroxy-2-quinolinecarboxylic acid; 2-Aminophenol; 2-Aminophenoxazin-3-one; N-Acetylisatin; 2-Aminomuconate; N-Acetylindoxyl; Xanthurenic acid; (Indol-3-yl)acetamide; L-Formylkynurenine; 2,3-Dihydroxyindole; Indole-3-acetaldehyde oxime; 3-Indoleacetonitrile; 3-Hydroxy-L-kynurenine; (Indol-3-yl)glycolaldehyde; gamma-Oxalocrotonate; 2-Formylaminobenzaldehyde; Quinolinate; 2-Aminomuconate semialdehyde; 2-Amino-3-carboxymuconate semialdehyde; 5-Hydroxyindoleacetaldehyde; 5-Hydroxyindoleacetate; 3-Hydroxykynurenamine; 4,8-Dihydroxyquinoline; 5-Hydroxykynurenamine; 4,6-Dihydroxyquinoline; Cinnavalininate; 5-(3'-Carboxy-3'-oxopropenyl)-4,6-dihydroxypicolinate; Formyl-N-acetyl-5-methoxykynurenamine; 6-Hydroxymelatonin; 3-Methylindolepyruvate; 4-(2-Amino-3-hydroxyphenyl)-2,4-dioxobutanoate; 5-Hydroxyindolepyruvate; Formyl-5-hydroxykynurenamine; 5-Hydroxy-N-formylkynurenine; 5-Hydroxykynurenine; 4-(2-Amino-5-hydroxyphenyl)-2,4-dioxobutanoate; Formylanthranilate; 5-(2'-Formylethyl)-4,6-dihydroxypicolinate; 5-(2'-Carboxyethyl)-4,6-dihydroxypicolinate; 5-(3'-Carboxy-3'-oxopropyl)-4,6-dihydroxypicolinate; Indoxyl; 5-Methoxytryptamine; 5-Methoxyindoleacetate; 6-Hydroxykynurenate; 8-Methoxykynurenate; 3-Methoxyanthranilate; 5-Hydroxyindoleacetylglycine; 3-Methyldioxyindole; 2-Formaminobenzoylacetate; Glucobrassicin; N-Methylserotonin; N-Methyltryptamine; Skatole; Picolinic acid; Indolylmethylthiohydroximate; Indolylmethyl-desulfoglucosinolate; S-(Indolylmethylthiohydroximoyl)-L-cysteine; N-Hydroxyl-tryptamine; (R)-(Indol-3-yl)lactate; 2-Oxoindole-3-acetate; Didemethylasterriquinone D

## Related pathways
Glycolysis / Gluconeogenesis; Benzoate degradation; Phenylalanine, tyrosine and tryptophan biosynthesis; Nicotinate and nicotinamide metabolism
